One subsystem of SRR9274800.asm1 (Gibbons-Lab/2021_microbiome_course_data), a genome-scale metabolic model of an organism or community that the file does not name: 7 reactions and 12 genes.
The model file names no subsystems; reactions are grouped by the subsystem or pathway that their identifiers have in BiGG, VMH, KEGG or MetaCyc, so a group may be only a fragment of its pathway.

1. Alanine racemase, EC 5.1.1.1
   L-Alanine <-> D-Alanine  (cytosol)
   Genes: k141_41_41 or k141_63_26

2. L-alanine transaminase, EC 2.6.1.2
   2-Oxoglutarate + L-Alanine <-> L-Glutamate + Pyruvate  (cytosol)
   Genes: k141_11_5 or k141_40_10 or k141_44_3 or k141_58_28

3. Aspartate transaminase, EC 2.6.1.1
   2-Oxoglutarate + L-Aspartate <-> L-Glutamate + Oxaloacetate  (cytosol)
   Genes: k141_11_5 or k141_16_21 or k141_39_33 or k141_40_10 or k141_58_28

4. L-asparaginase, EC 3.5.1.1, 3.5.1.38, 3.5.5.4
   L-Asparagine + H2O -> L-Aspartate + Ammonium  (cytosol)
   Genes: k141_54_35 or k141_63_34

5. Asparagine synthase (glutamine-hydrolysing), EC 6.3.5.4
   L-Aspartate + ATP + L-Glutamine + H2O -> AMP + L-Asparagine + L-Glutamate + H+ + Diphosphate  (cytosol)
   Genes: k141_54_35

6. L-aspartate oxidase, EC 1.4.3.16, 1.4.3.2
   L-Aspartate + H2O + O2 -> Hydrogen peroxide + Ammonium + Oxaloacetate  (cytosol)
   Genes: k141_34_73

7. L-aspartase, EC 4.3.1.1
   L-Aspartate -> Fumarate + Ammonium  (cytosol)
   Genes: k141_41_103

Genes: k141_41_41, k141_63_26, k141_11_5, k141_40_10, k141_44_3, k141_58_28, k141_54_35, k141_63_34, k141_34_73, k141_41_103, k141_16_21, k141_39_33

Subsystem: Alanine and Aspartate Metabolism